AGORA2 Salmonella enterica subsp enterica serovar Paratyphi A str GZ9A00052: Propanoate metabolism
Organism: Salmonella enterica subsp enterica serovar Paratyphi A str GZ9A00052
11 reactions and 16 genes.

1. S Propane 1 2 diol dehydratase (12PPDSDH), EC 4.2.1.28
   (S)-propane-1,2-diol -> Water + Propanal  (cytosol)
   Genes: GZSPA_RS10495 or GZSPA_RS10485 or GZSPA_RS10490
   MetaNetX MNXR7633

2. Acetoacetyl Coenzyme A:Acetate Coa-Transferase (AACOAT), EC 6.2.1.16
   Acetoacetate + ATP + Coenzyme A -> Acetoacetyl-CoA + AMP + Diphosphate  (cytosol)
   Genes: unknown gene and GZSPA_RS11480
   Rhea 16120; KEGG R01357; MetaNetX MNXR95136

3. 2-Oxobutanoate formate lyase (OBTFL), EC 2.3.1.54
   2-Oxobutanoate + Coenzyme A -> Formate + Propanoyl-CoA  (cytosol)
   Genes: (GZSPA_RS14945 or GZSPA_RS15345 or GZSPA_RS20880) or GZSPA_RS20880
   MetaNetX MNXR3938

4. 2-Methylcitrate Synthase (MCITS), EC 2.3.3.5
   Water + Oxaloacetate + Propanoyl-CoA -> 2-methylcitrate(3-) + Coenzyme A + proton  (cytosol)
   Genes: GZSPA_RS17360
   Rhea 23783; KEGG R00931; MetaNetX MNXR101417

5. 2-methylcitrate dehydratase (MCITD), EC 4.2.1.79
   2-methylcitrate(3-) -> (Z)-but-2-ene-1,2,3-tricarboxylate + Water  (cytosol)
   Genes: GZSPA_RS17355
   MetaNetX MNXR33677

6. 2-methylisocitrate dehydratase (MICITD), EC 4.2.1.99
   (Z)-but-2-ene-1,2,3-tricarboxylate + Water -> (2S,3R)-3-hydroxybutane-1,2,3-tricarboxylate  (cytosol)

7. methylisocitrate lyase (MCITL2), EC 4.1.3.30
   (2S,3R)-3-hydroxybutane-1,2,3-tricarboxylate <-> Pyruvate + Succinate  (cytosol)
   Genes: GZSPA_RS17365
   MetaNetX MNXR3442

8. Phosphate acetyltransferase (PTA2), EC 2.3.1.8
   hydrogenphosphate + Propanoyl-CoA -> Coenzyme A + Propanoyl phosphate  (cytosol)
   Genes: GZSPA_RS09145
   MetaNetX MNXR4501

9. Propionate kinase (PPAKr), EC 2.7.2.1
   ADP + Propanoyl phosphate <-> ATP + Propionate  (cytosol)
   Genes: (GZSPA_RS20885 or GZSPA_RS09150) or GZSPA_RS20885 or GZSPA_RS10415
   MetaNetX MNXR4375

10. Acetate Coenzyme A Ligase (ADP-Forming) (ACCOAL), EC 6.2.1.13
   ATP + Coenzyme A + Propionate -> ADP + hydrogenphosphate + Propanoyl-CoA  (cytosol)
   Genes: GZSPA_RS25440 and GZSPA_RS17350
   MetaNetX MNXR95221

11. Acetyl Coenzyme A Synthase (Propionate) (ACS2), EC 6.2.1.17
   ATP + Coenzyme A + Propionate -> AMP + Propanoyl-CoA + Diphosphate  (cytosol)
   Genes: GZSPA_RS17350
   MetaNetX MNXR95222